One subsystem of KBase model GCF_001700965.1, a genome-scale metabolic model of Stenotrophomonas nitritireducens: 9 reactions and 6 genes.
The model file names no subsystems; reactions are grouped by the subsystem or pathway that their identifiers have in BiGG, VMH, KEGG or MetaCyc, so a group may be only a fragment of its pathway.

reaction | equation | compartment | EC | gene rule | PMID
D-ribulose 5-phosphate formate-lyase (L-3,4-dihydroxybutan-2-one 4-phosphate-forming) | D-Ribulose5-phosphate → Formate + H+ + 3-4-dihydroxy-2-butanone4-phosphate | cytosol | 4.1.99.12 | BCV67_RS13090 and BCV67_RS07455 | -
5-amino-6-(D-ribitylamino)uracil butanedionetransferase | 4--1-D-Ribitylamino-5-aminouracil + 3-4-dihydroxy-2-butanone4-phosphate ⇌ 2 H2O + Phosphate + H+ + 6-7-Dimethyl-8--1-D-ribityllumazine | cytosol | 2.5.1.78 | BCV67_RS13095 | -
6,7-Dimethyl-8-(1-D-ribityl)lumazine:6,7-dimethyl-8-(1-D-ribityl)lumazine 2,3-butanediyltransferase | H+ + 2 6-7-Dimethyl-8--1-D-ribityllumazine → Riboflavin + 4--1-D-Ribitylamino-5-aminouracil | cytosol | 2.5.1.9 | BCV67_RS13085 | -
ATP:riboflavin 5'-phosphotransferase | ATP + Riboflavin ⇌ ADP + FMN + H+ | cytosol | 2.7.1.26 | BCV67_RS03795 | -
ATP:FMN adenylyltransferase | ATP + FMN → PPi + FAD | cytosol | 2.7.7.2 | BCV67_RS03795 | -
GTP 7,8-8,9-dihydrolase (diphosphate-forming) | 3 H2O + GTP → PPi + Formate + 3 H+ + 2,5-Diamino-6-(5'-phosphoribosylamino)-4-pyrimidineone | cytosol | 3.5.4.25 | BCV67_RS13090 and BCV67_RS07455 | -
2,5-Diamino-6-hydroxy-4-(5-phosphoribosylamino)-pyrimidine 2-aminohydrolase | H2O + H+ + 2,5-Diamino-6-(5'-phosphoribosylamino)-4-pyrimidineone → NH3 + 5-Amino-6--5-phosphoribosylaminouracil | cytosol | 3.5.4.26 | BCV67_RS13075 | -
5-amino-6-(5-phosphoribitylamino)uracil:NADP+ 1'-oxidoreductase | NADP + 5-Amino-6--5-phosphoribitylaminouracil ⇌ NADPH + H+ + 5-Amino-6--5-phosphoribosylaminouracil | cytosol | 1.1.1.193 | BCV67_RS13075 | -
pyrimidine phosphatase | H2O + 5-Amino-6--5-phosphoribitylaminouracil → Phosphate + 4--1-D-Ribitylamino-5-aminouracil | cytosol | 3.1.3.-, 3.1.3.104 | - | -

Subsystem: Riboflavin metabolism